Nitrotoluene degradation - Salmonella enterica subsp. enterica serovar Heidelberg 41578
KEGG pathway seeh00633
Organism: Salmonella enterica subsp. enterica serovar Heidelberg 41578 (Prokaryotes > Bacteria > Enterobacteria > Salmonella)
The steps and any description are KEGG's general ones. This genome's genes are matched to them by orthology.
Class: Metabolism > Xenobiotics biodegradation and metabolism

Reactions:
Trinitrotoluene => 4-Hydroxylamino-2,6-dinitrotoluene. Trinitrotoluene + 2 NADPH + 2 H+ <=> 4-Hydroxylamino-2,6-dinitrotoluene + 2 NADP+ + H2O (R08014, EC 1.-.-.-). Catalysed by nitroreductase: SEEH1578_13770; nitroreductase / dihydropteridine reductase: SEEH1578_12320; N-ethylmaleimide reductase: SEEH1578_16410.
2,4-Diamino-6-nitrotoluene <=> 2,4-Diamino-6-hydroxylaminotoluene (R08034, EC 1.12.99.6). Catalysed by hydrogenase large subunit: SEEH1578_01875, SEEH1578_16905, SEEH1578_18195; hydrogenase small subunit: SEEH1578_01890, SEEH1578_16910, SEEH1578_18190.
Trinitrotoluene => 4-Hydroxylamino-2,6-dinitrotoluene. Trinitrotoluene + 2 NADH + 2 H+ <=> 4-Hydroxylamino-2,6-dinitrotoluene + 2 NAD+ + H2O (R08017, EC 1.-.-.-). Catalysed by nitroreductase: SEEH1578_13770; nitroreductase / dihydropteridine reductase: SEEH1578_12320; N-ethylmaleimide reductase: SEEH1578_16410.
Trinitrotoluene => 2-Hydroxylamino-4,6-dinitrotoluene. Trinitrotoluene + 2 NADH + 2 H+ <=> 2-Hydroxylamino-4,6-dinitrotoluene + 2 NAD+ + H2O (R08042, EC 1.-.-.-). Catalysed by nitroreductase: SEEH1578_13770; nitroreductase / dihydropteridine reductase: SEEH1578_12320; N-ethylmaleimide reductase: SEEH1578_16410.
